Heme synthesis in Salmonella enterica subsp enterica serovar Agona str SH11G1113
Subsystem of AGORA2 Salmonella enterica subsp enterica serovar Agona str SH11G1113, a genome-scale metabolic model of Salmonella enterica subsp enterica serovar Agona str SH11G1113, version 2.01. It holds 9 reactions and 11 genes.

reaction | equation | compartment | EC | gene rule | PMID
FCLTc: Ferrochelatase, Cytosol | Fe2+ + Protoporphyrin => 2 H+ + Protoheme | cytosol | - | F434_RS28190 | -
HEMEOS: Heme O synthase | Farnesyl diphosphate + H2O + Protoheme => Heme O + Diphosphate | cytosol | 2.5.1.- | F434_RS27950 | -
G1SAT: glutamate-1-semialdehyde aminotransferase | L-Glutamate 1-semialdehyde <=> 5-Amino-4-oxopentanoate | cytosol | 5.4.3.8 | F434_RS41325 | -
PPBNGS: Porphobilinogen Synthase | 2 5-Amino-4-oxopentanoate => 2 H2O + H+ + Porphobilinogen | cytosol | 4.2.1.24 | F434_RS27615 | -
HMBS: Hydroxymethylbilane Synthase | H2O + 4 Porphobilinogen => Hydroxymethylbilane + 4 Ammonium | cytosol | 2.5.1.61, 4.3.1.8 | F434_RS31950 | -
UPP3S: Uroporphyrinogen-Iii Synthase | Hydroxymethylbilane => H2O + Uroporphyrinogen III | cytosol | 4.2.1.75 | (WP_000025495.1 or F434_RS31955) or (F434_RS27605 or WP_000107078.1) | -
UPPDC1: Uroporphyrinogen Decarboxylase (Uroporphyrinogen Iii) | 4 H+ + Uroporphyrinogen III => 4 CO2 + Coproporphyrinogen III | cytosol | 4.1.1.37 | F434_RS31385 | -
CPPPGO: Coproporphyrinogen Oxidase (O2 Required) | Coproporphyrinogen III + 2 H+ + O2 => 2 CO2 + 2 H2O + Protoporphyrinogen IX | cytosol | 1.3.3.3 | F434_RS25445 | -
UPPDC2b: uroporphyrinogen decarboxylase (uroporphyrinogen I) | UroporphyrinogenI + 4 H+ => 4 CO2 + Coproporphyrinogen I | cytosol | 4.1.1.37 | F434_RS31385 | -